beta-Alanine Metabolism (SMP0447563)

Organism: Odoribacter splanchnicus DSM 20712
Category: Metabolite Pathway / Metabolic
Propagated by homology from SMP0000915

Description:
Beta-Alanine metabolism starts as a product of aspartate metabolism. Aspartate is decarboxylated by aspartate 1-decarboxylase, releasing carbon dioxide and beta-alanine. Beta-Alanine is then metabolized through a pantothenate synthease resulting in pantothenic acid. Pantothenic acid then undergoes phosphorylation through an ATP-driven pantothenate kinase, resulting in D-4-phosphopantothenate. Pantothenate, vitamin B5, is a precursor for synthesis of 4'-phosphopantetheine moiety of coenzyme A and acyl carrier protein. Plants and microorganisms can synthesize pantothenate de novo, but animals must obtain it from diet. Enzymes of beta-alanine metabolism are targets for anti-microbial drugs.